A KEGG organism pathway
Organism: Francisella philomiragia GA01-2801 (Prokaryotes > Bacteria > other Gammaproteobacteria > Francisella)
Projected from a reference pathway through KEGG orthologs, so not all of it need apply to this organism.

Reaction sequence 1 (genes listed for only part of it):
Step 1: L-Aspartate => 4-Phospho-L-aspartate. ATP + L-Aspartate <=> ADP + 4-Phospho-L-aspartate (R00480, EC 2.7.2.4). Catalysed by aspartate kinase: LA02_386, LA02_326; bifunctional aspartokinase / homoserine dehydrogenase 1: LA02_1926.
Step 2: 4-Phospho-L-aspartate => L-Aspartate 4-semialdehyde. L-Aspartate 4-semialdehyde + Orthophosphate + NADP+ <=> 4-Phospho-L-aspartate + NADPH + H+ (R02291, EC 1.2.1.11). Catalysed by aspartate-semialdehyde dehydrogenase: asd (LA02_1927).
Step 3: L-Aspartate 4-semialdehyde => (2S,4S)-4-Hydroxy-2,3,4,5-tetrahydrodipicolinate. L-Aspartate 4-semialdehyde + Pyruvate <=> (2S,4S)-4-Hydroxy-2,3,4,5-tetrahydrodipicolinate + H2O (R10147, EC 4.3.3.7). Catalysed by 4-hydroxy-tetrahydrodipicolinate synthase: dapA (LA02_384).
Step 4: (2S,4S)-4-Hydroxy-2,3,4,5-tetrahydrodipicolinate => 2,3,4,5-Tetrahydrodipicolinate. 2,3,4,5-Tetrahydrodipicolinate + NAD+ + H2O <=> (2S,4S)-4-Hydroxy-2,3,4,5-tetrahydrodipicolinate + NADH + H+ (R04198, EC 1.17.1.8). Catalysed by 4-hydroxy-tetrahydrodipicolinate reductase: LA02_385. Alternatively: 2,3,4,5-Tetrahydrodipicolinate + NADP+ + H2O <=> (2S,4S)-4-Hydroxy-2,3,4,5-tetrahydrodipicolinate + NADPH + H+ (R04199, EC 1.17.1.8). Catalysed by 4-hydroxy-tetrahydrodipicolinate reductase: LA02_385.
Step 5: 2,3,4,5-Tetrahydrodipicolinate => N-Succinyl-2-L-amino-6-oxoheptanedioate. Succinyl-CoA + 2,3,4,5-Tetrahydrodipicolinate + H2O <=> CoA + N-Succinyl-2-L-amino-6-oxoheptanedioate (R04365, EC 2.3.1.117). Catalysed by 2,3,4,5-tetrahydropyridine-2,6-dicarboxylate N-succinyltransferase: LA02_383.
Step 6: N-Succinyl-2-L-amino-6-oxoheptanedioate <=> N-Succinyl-LL-2,6-diaminoheptanedioate. Reaction R04475. No gene is listed for this step.
Step 7: N-Succinyl-LL-2,6-diaminoheptanedioate => LL-2,6-Diaminoheptanedioate. Reaction R02734. No gene is listed for this step.
Step 8: LL-2,6-Diaminoheptanedioate <=> meso-2,6-Diaminoheptanedioate. Reaction R02735. No gene is listed for this step.
Step 9: meso-2,6-Diaminoheptanedioate => L-Lysine. meso-2,6-Diaminoheptanedioate <=> L-Lysine + CO2 (R00451, EC 4.1.1.20). Catalysed by diaminopimelate decarboxylase: lysA (LA02_768), LA02_382.

Further reactions:
- meso-2,6-Diaminoheptanedioate => UDP-N-acetylmuramoyl-L-alanyl-gamma-D-glutamyl-meso-2,6-diaminopimelate. ATP + UDP-N-acetylmuramoyl-L-alanyl-D-glutamate + meso-2,6-Diaminoheptanedioate <=> ADP + Orthophosphate + UDP-N-acetylmuramoyl-L-alanyl-gamma-D-glutamyl-meso-2,6-diaminopimelate (R02788, EC 6.3.2.13). Catalysed by UDP-N-acetylmuramoyl-L-alanyl-D-glutamate--2,6-diaminopimelate ligase: murE (LA02_1931).
- UDP-N-acetylmuramoyl-L-alanyl-gamma-D-glutamyl-meso-2,6-diaminopimelate => UDP-N-acetylmuramoyl-L-alanyl-D-glutamyl-6-carboxy-L-lysyl-D-alanyl-D-alanine. ATP + UDP-N-acetylmuramoyl-L-alanyl-gamma-D-glutamyl-meso-2,6-diaminopimelate + D-Alanyl-D-alanine <=> ADP + Orthophosphate + UDP-N-acetylmuramoyl-L-alanyl-D-glutamyl-6-carboxy-L-lysyl-D-alanyl-D-alanine (R04617, EC 6.3.2.10). Catalysed by UDP-N-acetylmuramoyl-tripeptide--D-alanyl-D-alanine ligase: murF (LA02_1929).
- L-Homoserine <=> L-Aspartate 4-semialdehyde. L-Homoserine + NAD+ <=> L-Aspartate 4-semialdehyde + NADH + H+ (R01773, EC 1.1.1.3). Catalysed by bifunctional aspartokinase / homoserine dehydrogenase 1: LA02_1926.
- L-Homoserine <=> L-Aspartate 4-semialdehyde. L-Homoserine + NADP+ <=> L-Aspartate 4-semialdehyde + NADPH + H+ (R01775, EC 1.1.1.3). Catalysed by bifunctional aspartokinase / homoserine dehydrogenase 1: LA02_1926.

The pathway described above: Lysine biosynthesis - Francisella philomiragia GA01-2801
KEGG pathway fpj00300
Class: Metabolism > Amino acid metabolism
